One subsystem of 25571 (SBRG/Pseudomonas_putida_GEMs), a genome-scale metabolic model of an organism or community that the file does not name: 19 reactions and 25 genes.
The model file names no subsystems; reactions are grouped by the subsystem or pathway that their identifiers have in BiGG, VMH, KEGG or MetaCyc, so a group may be only a fragment of its pathway.

1. 3 deoxy D arabino heptulosonate 7 phosphate synthetase, EC 4.1.2.15
   D-Erythrose 4-phosphate + H2O + Phosphoenolpyruvate => 2-Dehydro-3-deoxy-D-arabino-heptonate 7-phosphate + Phosphate  (cytosol)
   Genes: PP_3080 or PP_2324 or PP_1866

2. 3 dehydroquinate synthase, EC 4.2.3.4
   2-Dehydro-3-deoxy-D-arabino-heptonate 7-phosphate => 3-Dehydroquinate + Phosphate  (cytosol)
   Genes: PP_5078 or 12633_05198

3. 3-dehydroquinate dehydratase, irreversible, EC 4.2.1.10
   3-Dehydroquinate => 3-Dehydroshikimate + H2O  (cytosol)
   Genes: PP_2407

4. shikimate dehydrogenase, EC 1.1.1.25
   3-Dehydroshikimate + H+ + Nicotinamide adenine dinucleotide phosphate - reduced <=> Nicotinamide adenine dinucleotide phosphate + Shikimate  (cytosol)
   Genes: PP_2406 or PP_3768

5. shikimate kinase, EC 2.7.1.71
   ATP + Shikimate => ADP + H+ + Shikimate 5-phosphate  (cytosol)
   Genes: PP_5079

6. 3 phosphoshikimate 1 carboxyvinyltransferase, EC 2.5.1.19
   Phosphoenolpyruvate + Shikimate 5-phosphate <=> 5-O-(1-Carboxyvinyl)-3-phosphoshikimate + Phosphate  (cytosol)
   Genes: PP_1770

7. chorismate synthase, EC 4.2.3.5
   5-O-(1-Carboxyvinyl)-3-phosphoshikimate => Chorismate + Phosphate  (cytosol)
   Genes: PP_1830 or 12633_01392

8. anthranilate synthase, EC 4.1.3.27
   Chorismate + L-Glutamine => Anthranilate + L-Glutamate + H+ + Pyruvate  (cytosol)
   Genes: (PP_0417 and PP_0420) or 12633_00453

9. anthranilate phosphoribosyltransferase, EC 2.4.2.18
   Anthranilate + 5-Phospho-alpha-D-ribose 1-diphosphate => Diphosphate + N-(5-Phospho-D-ribosyl)anthranilate  (cytosol)
   Genes: PP_0421

10. phosphoribosylanthranilate isomerase irreversible, EC 5.3.1.24
   N-(5-Phospho-D-ribosyl)anthranilate => 1-(2-Carboxyphenylamino)-1-deoxy-D-ribulose 5-phosphate  (cytosol)
   Genes: PP_1995

11. indole 3 glycerol phosphate synthase, EC 4.1.1.48
   1-(2-Carboxyphenylamino)-1-deoxy-D-ribulose 5-phosphate + H+ => C'-(3-Indolyl)-glycerol 3-phosphate + CO2 + H2O  (cytosol)
   Genes: PP_0422

12. tryptophan synthase indoleglycerol phosphate, EC 4.2.1.20
   C'-(3-Indolyl)-glycerol 3-phosphate + L-Serine => Glyceraldehyde 3-phosphate + H2O + L-Tryptophan  (cytosol)
   Genes: PP_0082 and PP_0083

13. tryptophan synthase indoleglycerol phosphate, EC 4.2.1.20
   C'-(3-Indolyl)-glycerol 3-phosphate => Glyceraldehyde 3-phosphate + Indole  (cytosol)
   Genes: PP_0082 and PP_0083

14. tryptophan synthase indole, EC 4.2.1.20
   Indole + L-Serine => H2O + L-Tryptophan  (cytosol)
   Genes: PP_0082 and PP_0083

15. phenylalanine transaminase, EC 2.6.1.58
   2-Oxoglutarate + L-Phenylalanine <=> L-Glutamate + Phenylpyruvate  (cytosol)
   Genes: PP_1972 or PP_3590

16. tyrosine transaminase, EC 2.6.1.5
   2-Oxoglutarate + L-Tyrosine <=> 3-(4-Hydroxyphenyl)pyruvate + L-Glutamate  (cytosol)
   Genes: tyrB

17. chorismate mutase, EC 5.4.99.5
   Chorismate => Prephenate  (cytosol)
   Genes: PP_1769

18. prephenate dehydrogenase, EC 1.3.1.12
   Nicotinamide adenine dinucleotide + Prephenate => 3-(4-Hydroxyphenyl)pyruvate + CO2 + Nicotinamide adenine dinucleotide - reduced  (cytosol)
   Genes: PP_1770

19. prephenate dehydratase, EC 4.2.1.51
   H+ + Prephenate => CO2 + H2O + Phenylpyruvate  (cytosol)
   Genes: PP_1769 or 12633_01339

Subsystem: Tyrosine, Tryptophan, and Phenylalanine Metabolism